Transport reactions in Homo sapiens (part 2 of 21)
Subsystem of blankName (saracardoso/Metabolic_Models), a genome-scale metabolic model of Homo sapiens. It holds 4034 reactions and 586 genes.

162. MAR09624
   AKG [cytosol] + estrone 3-sulfate [extracellular] => AKG [extracellular] + estrone 3-sulfate [cytosol]
   Genes: SLC22A7 or SLC22A11 Closed in the default model.

163. Transport of 2-Hydroxy-Glutarate, Extracellular, Antiport
   AKG [extracellular] + 2-Hydroxy-Glutarate [cytosol] => AKG [cytosol] + 2-Hydroxy-Glutarate [extracellular]
   Genes: SLC22A8 Closed in the default model.

164. MAR08022
   AKG [cytosol] + L-2-aminoadipate [mitochondria] => AKG [mitochondria] + L-2-aminoadipate [cytosol]
   Genes: SLC25A21 Closed in the default model.

165. MAR04851
   AKG [cytosol] + succinate [mitochondria] <=> AKG [mitochondria] + succinate [cytosol]
   Genes: SLC25A10
   Evidence: PMID 14598172, 17173541, 18406340, 10585886, 4424886, 4441366, 5099217, 8329439

166. MAR04852
   AKG [cytosol] + malate [mitochondria] <=> AKG [mitochondria] + malate [cytosol]
   Genes: SLC25A11
   Evidence: PMID 14598172, 17173541, 18406340, 10585886, 4424886, 4441366, 5099217, 8329439

167. MAR06286
   AKG [mitochondria] + citrate [cytosol] + H+ [cytosol] => AKG [cytosol] + citrate [mitochondria] + H+ [mitochondria]
   Genes: SLC25A1
   Evidence: PMID 14598172 Closed in the default model.

168. MAR06330
   AKG [cytosol] + Pi [mitochondria] => AKG [mitochondria] + Pi [cytosol]
   Genes: SLC25A10
   Evidence: PMID 14598172, 10585886, 4424886, 4441366, 5099217, 8329439

169. MAR06289
   AKG [mitochondria] + H+ [cytosol] + isocitrate [cytosol] => AKG [cytosol] + H+ [mitochondria] + isocitrate [mitochondria]
   Genes: SLC25A1
   Evidence: PMID 14598172 Closed in the default model.

170. MAR00713
   AKG [cytosol] + isocitrate [peroxisome] => AKG [peroxisome] + isocitrate [cytosol]
   Genes: HIF1A
   Evidence: PMID 16919238, 14598172, 18406340, 8132483, 16919238, 17173541

171. MAR07797
   AKG [cytosol] <=> AKG [peroxisome]

172. MAR06290
   H+ [cytosol] + isocitrate [cytosol] + succinate [mitochondria] => H+ [mitochondria] + isocitrate [mitochondria] + succinate [cytosol]
   Genes: SLC25A1
   Evidence: PMID 14598172 Closed in the default model.

173. MAR04972
   citrate [cytosol] + isocitrate [mitochondria] => citrate [mitochondria] + isocitrate [cytosol]
   Genes: SLC25A1
   Evidence: PMID 14598172 Closed in the default model.

174. MAR04964
   citrate [mitochondria] + H+ [mitochondria] + malate [cytosol] => citrate [cytosol] + H+ [cytosol] + malate [mitochondria]
   Genes: SLC25A1
   Evidence: PMID 14598172, 18406340, 8132483, 16919238, 17173541 Closed in the default model.

175. MAR06287
   citrate [cytosol] + H+ [cytosol] + succinate [mitochondria] => citrate [mitochondria] + H+ [mitochondria] + succinate [cytosol]
   Genes: SLC25A1
   Evidence: PMID 14598172 Closed in the default model.

176. MAR04971
   citrate [mitochondria] + PEP [cytosol] => citrate [cytosol] + PEP [mitochondria]
   Genes: SLC25A1
   Evidence: PMID 14598172 Closed in the default model.

177. MAR06288
   citrate [cytosol] + H+ [cytosol] + oxalate [mitochondria] => citrate [mitochondria] + H+ [mitochondria] + oxalate [cytosol]
   Genes: SLC25A1
   Evidence: PMID 14598172 Closed in the default model.

178. MAR04957
   citrate [mitochondria] => citrate [cytosol] Closed in the default model.

179. Citrate Transport, Mitochondrial, EC 4.2.1.56
   citrate [cytosol] + malate [mitochondria] => citrate [mitochondria] + malate [cytosol]
   Genes: SLC25A1
   Evidence: PMID 14598172 Closed in the default model.

180. MAR06276
   cis-aconitate [cytosol] + citrate [mitochondria] => cis-aconitate [mitochondria] + citrate [cytosol]
   Genes: SLC25A1
   Evidence: PMID 14598172 Closed in the default model.

181. MAR06298
   cis-aconitate [mitochondria] + PEP [cytosol] => cis-aconitate [cytosol] + PEP [mitochondria]
   Genes: SLC25A1
   Evidence: PMID 14598172 Closed in the default model.

182. MAR06277
   cis-aconitate [cytosol] + isocitrate [mitochondria] => cis-aconitate [mitochondria] + isocitrate [cytosol]
   Genes: SLC25A1
   Evidence: PMID 14598172 Closed in the default model.

183. Mitochondrial Carrier (Mc) Tcdb:2.A.29.7.2
   AKG [cytosol] + cis-aconitate [mitochondria] => AKG [mitochondria] + cis-aconitate [cytosol]
   Genes: SLC25A1
   Evidence: PMID 14598172, 16919238, 17173541, 18406340, 8132483 Closed in the default model.

184. MAR06293
   AKG [mitochondria] + cis-aconitate [cytosol] + H+ [cytosol] => AKG [cytosol] + cis-aconitate [mitochondria] + H+ [mitochondria]
   Genes: SLC25A1
   Evidence: PMID 14598172 Closed in the default model.

185. Mitochondrial Carrier (Mc) Tcdb:2.A.29.7.2
   AKG [cytosol] + isocitrate [mitochondria] => AKG [mitochondria] + isocitrate [cytosol]
   Genes: SLC25A1
   Evidence: PMID 14598172, 16919238, 17173541, 18406340, 8132483 Closed in the default model.

186. MAR06291
   H+ [cytosol] + isocitrate [cytosol] + malate [mitochondria] => H+ [mitochondria] + isocitrate [mitochondria] + malate [cytosol]
   Genes: SLC25A1
   Evidence: PMID 14598172 Closed in the default model.

187. MAR06297
   isocitrate [mitochondria] + PEP [cytosol] <=> isocitrate [cytosol] + PEP [mitochondria]
   Genes: SLC25A1
   Evidence: PMID 14598172

188. MAR06292
   H+ [cytosol] + isocitrate [cytosol] + oxalate [mitochondria] => H+ [mitochondria] + isocitrate [mitochondria] + oxalate [cytosol]
   Genes: SLC25A1
   Evidence: PMID 14598172 Closed in the default model.

189. Mitochondrial Carrier (Mc) Tcdb:2.A.29.7.2
   isocitrate [mitochondria] + malate [cytosol] => isocitrate [cytosol] + malate [mitochondria]
   Genes: SLC25A1
   Evidence: PMID 14598172, 16919238, 17173541, 18406340, 8132483 Closed in the default model.

190. MAR06986
   isocitrate [cytosol] <=> isocitrate [peroxisome]

191. Mitochondrial Carrier (Mc) Tcdb:2.A.29.7.2
   isocitrate [mitochondria] + oxalate [cytosol] <=> isocitrate [cytosol] + oxalate [mitochondria]
   Genes: SLC25A1
   Evidence: PMID 14598172, 16919238, 17173541, 18406340, 8132483

192. Transport of Isocitrate
   isocitrate [extracellular] <=> isocitrate [cytosol]

193. MAR06296
   cis-aconitate [cytosol] + H+ [cytosol] + oxalate [mitochondria] => cis-aconitate [mitochondria] + H+ [mitochondria] + oxalate [cytosol]
   Genes: SLC25A1
   Evidence: PMID 14598172 Closed in the default model.

194. Mitochondrial Carrier (Mc) Tcdb:2.A.29.7.2
   cis-aconitate [mitochondria] + succinate [cytosol] => cis-aconitate [cytosol] + succinate [mitochondria]
   Genes: SLC25A1
   Evidence: PMID 14598172, 16919238, 17173541, 18406340, 8132483 Closed in the default model.

195. MAR06294
   cis-aconitate [cytosol] + H+ [cytosol] + succinate [mitochondria] => cis-aconitate [mitochondria] + H+ [mitochondria] + succinate [cytosol]
   Genes: SLC25A1
   Evidence: PMID 14598172 Closed in the default model.

196. Mitochondrial Carrier (Mc) Tcdb:2.A.29.7.2
   cis-aconitate [mitochondria] + malate [cytosol] => cis-aconitate [cytosol] + malate [mitochondria]
   Genes: SLC25A1
   Evidence: PMID 14598172, 16919238, 17173541, 18406340, 8132483 Closed in the default model.

197. MAR06295
   cis-aconitate [cytosol] + H+ [cytosol] + malate [mitochondria] => cis-aconitate [mitochondria] + H+ [mitochondria] + malate [cytosol]
   Genes: SLC25A1
   Evidence: PMID 14598172 Closed in the default model.

198. Mitochondrial Carrier (Mc) Tcdb:2.A.29.7.2
   cis-aconitate [mitochondria] + oxalate [cytosol] => cis-aconitate [cytosol] + oxalate [mitochondria]
   Genes: SLC25A1
   Evidence: PMID 14598172, 16919238, 17173541, 18406340, 8132483 Closed in the default model.

199. Transport of Cis-Aconitate, Extracellular
   cis-aconitate [cytosol] + 3 Na+ [cytosol] => 3 Na+ [extracellular] + cis-aconitate [extracellular] Closed in the default model.

200. MAR04855
   fumarate [cytosol] + malate [mitochondria] <=> fumarate [mitochondria] + malate [cytosol]
   Genes: SLC25A11
   Evidence: PMID 14598172, 17173541, 18406340, 10585886, 4424886, 4441366, 5099217, 8329439

201. MAR04854
   fumarate [cytosol] + succinate [mitochondria] <=> fumarate [mitochondria] + succinate [cytosol]
   Genes: SLC25A10
   Evidence: PMID 14598172, 17173541, 18406340, 10585886, 4424886, 4441366, 5099217, 8329439

202. MAR06521
   fumarate [cytosol] + thiosulfate [mitochondria] <=> fumarate [mitochondria] + thiosulfate [cytosol]
   Genes: SLC25A10

203. MAR08741
   fumarate [cytosol] + sulfite [mitochondria] <=> fumarate [mitochondria] + sulfite [cytosol]
   Genes: SLC25A10

204. MAR08742
   fumarate [cytosol] + sulfate [mitochondria] <=> fumarate [mitochondria] + sulfate [cytosol]
   Genes: SLC25A10

205. MAR01913
   2 ATP [cytosol] + 2 H2O [cytosol] + sulfate [cytosol] => 2 ADP [cytosol] + 2 H+ [cytosol] + 2 Pi [cytosol] + sulfate [extracellular]
   Evidence: PMID 15297262 Closed in the default model.

206. MAR04946
   2 HCO3- [cytosol] + sulfate [extracellular] => 2 HCO3- [extracellular] + sulfate [cytosol]
   Genes: SLC26A3 or SLC26A8 or SLC26A1 or SLC26A7 or SLC26A2 or SLC26A9 or SLC26A11
   Evidence: PMID 12759755 Closed in the default model.

207. MAR06143
   20-hydroxy-arachidonate [cytosol] + HCO3- [extracellular] + S-glutathionyl-2-4-dinitrobenzene [extracellular] => 20-hydroxy-arachidonate [extracellular] + HCO3- [cytosol] + S-glutathionyl-2-4-dinitrobenzene [cytosol]
   Genes: SLCO1B1
   Evidence: PMID 14579113, 11076396 Closed in the default model.

208. MAR01878
   HCO3- [cytosol] + taurocholate [extracellular] => HCO3- [extracellular] + taurocholate [cytosol]
   Genes: SLCO1A2 or SLCO4A1 or SLCO1B3 or SLCO1B1 Closed in the default model.

209. MAR06144
   20-hydroxy-arachidonate [cytosol] + HCO3- [extracellular] + S-glutathionyl-ethacrynic acid [extracellular] => 20-hydroxy-arachidonate [extracellular] + HCO3- [cytosol] + S-glutathionyl-ethacrynic acid [cytosol]
   Genes: SLCO1B1
   Evidence: PMID 14579113, 11076396 Closed in the default model.

210. MAR01898
   glutathionyl-leukotriene C4 [cytosol] + HCO3- [cytosol] + noradrenaline [extracellular] => glutathionyl-leukotriene C4 [extracellular] + HCO3- [extracellular] + noradrenaline [cytosol]
   Genes: SLC7A9 or SLCO1A2 or SLCO1B3
   Evidence: PMID 14579113 Closed in the default model.

211. MAR06181
   glutathionyl-leukotriene C4 [cytosol] + HCO3- [cytosol] + prostaglandin D1 [extracellular] <=> glutathionyl-leukotriene C4 [extracellular] + HCO3- [extracellular] + prostaglandin D1 [cytosol]
   Genes: SLCO1B1
   Evidence: PMID 14579113, 11076396

212. MAR06187
   glutathionyl-leukotriene C4 [cytosol] + HCO3- [cytosol] + prostaglandin D3 [extracellular] <=> glutathionyl-leukotriene C4 [extracellular] + HCO3- [extracellular] + prostaglandin D3 [cytosol]
   Genes: SLCO1B1
   Evidence: PMID 14579113, 11076396

213. MAR06202
   glutathionyl-leukotriene C4 [cytosol] + HCO3- [cytosol] + prostaglandin F2beta [extracellular] <=> glutathionyl-leukotriene C4 [extracellular] + HCO3- [extracellular] + prostaglandin F2beta [cytosol]
   Genes: SLCO1B1
   Evidence: PMID 14579113, 11076396

214. MAR06158
   HCO3- [cytosol] + leukotriene F4 [extracellular] + S-glutathionyl-2-4-dinitrobenzene [cytosol] <=> HCO3- [extracellular] + leukotriene F4 [cytosol] + S-glutathionyl-2-4-dinitrobenzene [extracellular]
   Genes: SLCO1B1
   Evidence: PMID 14579113, 11076396

215. MAR06176
   HCO3- [cytosol] + prostaglandin C1 [extracellular] + S-glutathionyl-2-4-dinitrobenzene [cytosol] <=> HCO3- [extracellular] + prostaglandin C1 [cytosol] + S-glutathionyl-2-4-dinitrobenzene [extracellular]
   Genes: SLCO1B1
   Evidence: PMID 14579113, 11076396

216. MAR06179
   HCO3- [cytosol] + prostaglandin C2 [extracellular] + S-glutathionyl-2-4-dinitrobenzene [cytosol] <=> HCO3- [extracellular] + prostaglandin C2 [cytosol] + S-glutathionyl-2-4-dinitrobenzene [extracellular]
   Genes: SLCO1B1
   Evidence: PMID 14579113, 11076396

217. MAR06219
   GSH [cytosol] + HCO3- [cytosol] + LTD4 [extracellular] <=> GSH [extracellular] + HCO3- [extracellular] + LTD4 [cytosol]
   Genes: SLCO2A1
   Evidence: PMID 11076394, 11076396, 14579113

218. MAR06221
   GSH [cytosol] + HCO3- [cytosol] + leukotriene A4 [extracellular] <=> GSH [extracellular] + HCO3- [extracellular] + leukotriene A4 [cytosol]
   Genes: SLCO2A1
   Evidence: PMID 11076394, 11076396, 14579113

219. MAR06222
   GSH [cytosol] + HCO3- [cytosol] + leukotriene B4 [extracellular] <=> GSH [extracellular] + HCO3- [extracellular] + leukotriene B4 [cytosol]
   Genes: SLCO2A1
   Evidence: PMID 11076394, 11076396, 14579113

220. MAR06223
   GSH [cytosol] + HCO3- [cytosol] + leukotriene F4 [extracellular] <=> GSH [extracellular] + HCO3- [extracellular] + leukotriene F4 [cytosol]
   Genes: SLCO2A1
   Evidence: PMID 11076394, 11076396, 14579113

221. MAR06224
   GSH [cytosol] + HCO3- [cytosol] + prostaglandin A1 [extracellular] <=> GSH [extracellular] + HCO3- [extracellular] + prostaglandin A1 [cytosol]
   Genes: SLCO2A1
   Evidence: PMID 11076394, 11076396, 14579113

222. MAR06225
   GSH [cytosol] + HCO3- [cytosol] + prostaglandin A2 [extracellular] <=> GSH [extracellular] + HCO3- [extracellular] + prostaglandin A2 [cytosol]
   Genes: SLCO2A1
   Evidence: PMID 11076394, 11076396, 14579113

223. MAR06226
   GSH [cytosol] + HCO3- [cytosol] + prostaglandin B1 [extracellular] <=> GSH [extracellular] + HCO3- [extracellular] + prostaglandin B1 [cytosol]
   Genes: SLCO2A1
   Evidence: PMID 11076394, 11076396, 14579113

224. MAR06227
   GSH [cytosol] + HCO3- [cytosol] + prostaglandin B2 [extracellular] <=> GSH [extracellular] + HCO3- [extracellular] + prostaglandin B2 [cytosol]
   Genes: SLCO2A1
   Evidence: PMID 11076394, 11076396, 14579113

225. MAR06228
   GSH [cytosol] + HCO3- [cytosol] + prostaglandin C1 [extracellular] <=> GSH [extracellular] + HCO3- [extracellular] + prostaglandin C1 [cytosol]
   Genes: SLCO2A1
   Evidence: PMID 11076394, 11076396, 14579113

226. MAR06229
   GSH [cytosol] + HCO3- [cytosol] + prostaglandin C2 [extracellular] <=> GSH [extracellular] + HCO3- [extracellular] + prostaglandin C2 [cytosol]
   Genes: SLCO2A1
   Evidence: PMID 11076394, 11076396, 14579113

227. MAR06230
   GSH [cytosol] + HCO3- [cytosol] + prostaglandin D1 [extracellular] <=> GSH [extracellular] + HCO3- [extracellular] + prostaglandin D1 [cytosol]
   Genes: SLCO2A1
   Evidence: PMID 11076394, 11076396, 14579113

228. MAR06231
   GSH [cytosol] + HCO3- [cytosol] + prostaglandin D2 [extracellular] <=> GSH [extracellular] + HCO3- [extracellular] + prostaglandin D2 [cytosol]
   Genes: SLCO2A1
   Evidence: PMID 11076394, 11076396, 14579113

229. MAR06232
   GSH [cytosol] + HCO3- [cytosol] + prostaglandin D3 [extracellular] <=> GSH [extracellular] + HCO3- [extracellular] + prostaglandin D3 [cytosol]
   Genes: SLCO2A1
   Evidence: PMID 11076394, 11076396, 14579113

230. MAR06233
   GSH [cytosol] + HCO3- [cytosol] + prostaglandin E1 [extracellular] <=> GSH [extracellular] + HCO3- [extracellular] + prostaglandin E1 [cytosol]
   Genes: SLCO2A1
   Evidence: PMID 11076394, 11076396, 14579113

231. MAR06234
   GSH [cytosol] + HCO3- [cytosol] + prostaglandin E3 [extracellular] <=> GSH [extracellular] + HCO3- [extracellular] + prostaglandin E3 [cytosol]
   Genes: SLCO2A1
   Evidence: PMID 11076394, 11076396, 14579113

232. MAR06235
   GSH [cytosol] + HCO3- [cytosol] + prostaglandin F1alpha [extracellular] <=> GSH [extracellular] + HCO3- [extracellular] + prostaglandin F1alpha [cytosol]
   Genes: SLCO2A1
   Evidence: PMID 11076394, 11076396, 14579113

233. MAR06236
   GSH [cytosol] + HCO3- [cytosol] + prostaglandin F2alpha [extracellular] <=> GSH [extracellular] + HCO3- [extracellular] + prostaglandin F2alpha [cytosol]
   Genes: SLCO2A1
   Evidence: PMID 11076394, 11076396, 14579113

234. MAR06237
   GSH [cytosol] + HCO3- [cytosol] + prostaglandin F2beta [extracellular] <=> GSH [extracellular] + HCO3- [extracellular] + prostaglandin F2beta [cytosol]
   Genes: SLCO2A1
   Evidence: PMID 11076394, 11076396, 14579113

235. MAR06238
   GSH [cytosol] + HCO3- [cytosol] + prostaglandin G2 [extracellular] <=> GSH [extracellular] + HCO3- [extracellular] + prostaglandin G2 [cytosol]
   Genes: SLCO2A1
   Evidence: PMID 11076394, 11076396, 14579113

236. MAR06239
   GSH [cytosol] + HCO3- [cytosol] + prostaglandin H2 [extracellular] <=> GSH [extracellular] + HCO3- [extracellular] + prostaglandin H2 [cytosol]
   Genes: SLCO2A1
   Evidence: PMID 11076394, 11076396, 14579113

237. MAR06240
   GSH [cytosol] + HCO3- [cytosol] + prostaglandin I2 [extracellular] <=> GSH [extracellular] + HCO3- [extracellular] + prostaglandin I2 [cytosol]
   Genes: SLCO2A1
   Evidence: PMID 11076394, 11076396, 14579113

238. Resistance-Nodulation-Cell Division (Rnd) Tcdb:2.A.60.1.2
   GSH [cytosol] + HCO3- [cytosol] + 10-HETE [extracellular] <=> 10-HETE [cytosol] + GSH [extracellular] + HCO3- [extracellular]
   Genes: SLCO2A1
   Evidence: PMID 11076394, 11076396, 14579113

239. Transport of W-Hydroxyl Arachidonic Acid, Active Transport
   10-HETE [cytosol] + ATP [cytosol] + H2O [cytosol] => ADP [cytosol] + H+ [cytosol] + Pi [cytosol] + 10-HETE [extracellular]
   Evidence: PMID 24653705, 9831619, 5555776, 23104810 Closed in the default model.

240. Resistance-Nodulation-Cell Division (Rnd) Tcdb:2.A.60.1.5
   glutathionyl-leukotriene C4 [cytosol] + HCO3- [cytosol] + 10-HETE [extracellular] => 10-HETE [cytosol] + glutathionyl-leukotriene C4 [extracellular] + HCO3- [extracellular]
   Genes: SLCO1B1
   Evidence: PMID 11076396, 14579113 Closed in the default model.

241. Transport of W-Hydroxyl Arachidonic Acid, Diffusion
   10-HETE [cytosol] => 10-HETE [extracellular] Closed in the default model.

242. Resistance-Nodulation-Cell Division (Rnd) Tcdb:2.A.60.1.5
   HCO3- [cytosol] + S-glutathionyl-2-4-dinitrobenzene [cytosol] + 10-HETE [extracellular] => 10-HETE [cytosol] + HCO3- [extracellular] + S-glutathionyl-2-4-dinitrobenzene [extracellular]
   Genes: SLCO1B1
   Evidence: PMID 11076396, 14579113 Closed in the default model.

243. Transport of Phosphoenolpyruvate, EC 1.5.1.2
   HCO3- [extracellular] + PEP [cytosol] <=> HCO3- [cytosol] + PEP [extracellular]

244. MAR01899
   HCO3- [cytosol] + noradrenaline [extracellular] + S-glutathionyl-2-4-dinitrobenzene [cytosol] => HCO3- [extracellular] + noradrenaline [cytosol] + S-glutathionyl-2-4-dinitrobenzene [extracellular]
   Genes: SLC7A9 or SLCO1A2 or SLCO1B3
   Evidence: PMID 14579113 Closed in the default model.

245. Transport of Deoxycholate, Antiport with Bicarbonate
   3alpha,12alpha-dihydroxy-5beta-cholanate [cytosol] + HCO3- [extracellular] <=> HCO3- [cytosol] + 3alpha,12alpha-dihydroxy-5beta-cholanate [extracellular]
   Evidence: PMID 9334206

246. MAR01900
   HCO3- [cytosol] + noradrenaline [extracellular] + S-glutathionyl-ethacrynic acid [cytosol] => HCO3- [extracellular] + noradrenaline [cytosol] + S-glutathionyl-ethacrynic acid [extracellular]
   Genes: SLC7A9 or SLCO1A2 or SLCO1B3
   Evidence: PMID 14579113 Closed in the default model.

247. Transport of Taurodeoxycholate, Antiport with Bicarbonate
   HCO3- [extracellular] + taurodeoxycholate [cytosol] <=> HCO3- [cytosol] + taurodeoxycholate [extracellular]
   Evidence: PMID 9334206

248. MAR01901
   glutathionyl-leukotriene C4 [cytosol] + HCO3- [cytosol] + serotonin [extracellular] => glutathionyl-leukotriene C4 [extracellular] + HCO3- [extracellular] + serotonin [cytosol]
   Genes: SLC7A9 or SLCO1A2 or SLCO1B3
   Evidence: PMID 14579113 Closed in the default model.

249. Transport of 5Beta-Cholestane-3Alpha, 7Alpha, 12Alpha, 24S, 25-Pentol, Atiport with Bicarbonate
   HCO3- [extracellular] + 5beta-cholestane-3alpha,7alpha,12alpha,24s,25-pentol [cytosol] => HCO3- [cytosol] + 5beta-cholestane-3alpha,7alpha,12alpha,24s,25-pentol [extracellular]
   Evidence: PMID 9334206 Closed in the default model.

250. MAR01902
   HCO3- [cytosol] + serotonin [extracellular] + S-glutathionyl-2-4-dinitrobenzene [cytosol] => HCO3- [extracellular] + serotonin [cytosol] + S-glutathionyl-2-4-dinitrobenzene [extracellular]
   Genes: SLC7A9 or SLCO1A2 or SLCO1B3
   Evidence: PMID 14579113 Closed in the default model.

251. Malonate Transport, Antiport with Bicarbonate
   HCO3- [extracellular] + malonate [cytosol] => HCO3- [cytosol] + malonate [extracellular]
   Evidence: PMID 3627105 Closed in the default model.

252. MAR01903
   HCO3- [cytosol] + serotonin [extracellular] + S-glutathionyl-ethacrynic acid [cytosol] => HCO3- [extracellular] + serotonin [cytosol] + S-glutathionyl-ethacrynic acid [extracellular]
   Genes: SLC7A9 or SLCO1A2 or SLCO1B3
   Evidence: PMID 14579113 Closed in the default model.

253. Cholic acid 3-sulfate transport via bicarbonate countertransport
   HCO3- [cytosol] + Cholic acid 3-sulfate [extracellular] <=> HCO3- [extracellular] + Cholic acid 3-sulfate [cytosol]
   Genes: SLCO1B3 or SLCO1B1
   Evidence: PMID 19131563

254. Chenodeoxycholic acid 3-sulfate transport via bicarbonate countertransport
   HCO3- [cytosol] + sulfochenodeoxycholate [extracellular] <=> HCO3- [extracellular] + sulfochenodeoxycholate [cytosol]
   Genes: SLCO1B3 or SLCO1B1
   Evidence: PMID 19131563

255. Deoxycholic acid 3-sulfate transport via bicarbonate countertransport
   HCO3- [cytosol] + Deoxycholic acid 3-sulfate [extracellular] <=> HCO3- [extracellular] + Deoxycholic acid 3-sulfate [cytosol]
   Genes: SLCO1B3 or SLCO1B1
   Evidence: PMID 19131563

256. Glycocholic acid 3-sulfate transport via bicarbonate countertransport
   HCO3- [cytosol] + Glycocholic acid 3-sulfate [extracellular] <=> HCO3- [extracellular] + Glycocholic acid 3-sulfate [cytosol]
   Genes: SLCO1B3 or SLCO1B1
   Evidence: PMID 19131563

257. Glycochenodeoxycholic acid 3-sulfate via bicarbonate countertransport
   HCO3- [cytosol] + Glycochenodeoxycholic acid 3-sulfate [extracellular] <=> HCO3- [extracellular] + Glycochenodeoxycholic acid 3-sulfate [cytosol]
   Genes: SLCO1B3 or SLCO1B1
   Evidence: PMID 19131563

258. Glycodeoxycholic acid 3-sulfate via bicarbonate countertransport
   HCO3- [cytosol] + Glycodeoxycholic acid 3-sulfate [extracellular] <=> HCO3- [extracellular] + Glycodeoxycholic acid 3-sulfate [cytosol]
   Genes: SLCO1B3 or SLCO1B1
   Evidence: PMID 19131563

259. Glycoursodeoxycholic acid 3-sulfate via bicarbonate countertransport
   HCO3- [cytosol] + Glycoursodeoxycholic acid 3-sulfate [extracellular] <=> HCO3- [extracellular] + Glycoursodeoxycholic acid 3-sulfate [cytosol]
   Genes: SLCO1B3 or SLCO1B1
   Evidence: PMID 19131563

260. Lithocholic acid 3-sulfate transport via bicarbonate countertransport
   HCO3- [cytosol] + Lithocholic acid 3-sulfate [extracellular] <=> HCO3- [extracellular] + Lithocholic acid 3-sulfate [cytosol]
   Genes: SLCO1B3 or SLCO1B1
   Evidence: PMID 19131563

261. Taurocholic acid 3-sulfate transport via bicarbonate countertransport
   HCO3- [cytosol] + Taurocholic acid 3-sulfate [extracellular] <=> HCO3- [extracellular] + Taurocholic acid 3-sulfate [cytosol]
   Genes: SLCO1B3 or SLCO1B1
   Evidence: PMID 19131563

262. Taurochenodeoxycholic acid 3-sulfate transport via bicarbonate countertransport
   HCO3- [cytosol] + Taurochenodeoxycholic acid 3-sulfate [extracellular] <=> HCO3- [extracellular] + Taurochenodeoxycholic acid 3-sulfate [cytosol]
   Genes: SLCO1B3 or SLCO1B1
   Evidence: PMID 19131563

263. Taurodeoxycholic acid 3-sulfate transport via bicarbonate countertransport
   HCO3- [cytosol] + Taurodeoxycholic acid 3-sulfate [extracellular] <=> HCO3- [extracellular] + Taurodeoxycholic acid 3-sulfate [cytosol]
   Genes: SLCO1B3 or SLCO1B1
   Evidence: PMID 19131563

264. Tauroursodeoxycholic acid 3-sulfate transport via bicarbonate countertransport
   HCO3- [cytosol] + Tauroursodeoxycholic acid 3-sulfate [extracellular] <=> HCO3- [extracellular] + Tauroursodeoxycholic acid 3-sulfate [cytosol]
   Genes: SLCO1B3 or SLCO1B1
   Evidence: PMID 19131563

265. Ursodeoxycholic acid 3-sulfate transport via bicarbonate countertransport
   HCO3- [cytosol] + Ursodeoxycholic acid 3-sulfate [extracellular] <=> HCO3- [extracellular] + Ursodeoxycholic acid 3-sulfate [cytosol]
   Genes: SLCO1B3 or SLCO1B1
   Evidence: PMID 19131563

266. Ursodeoxycholic acid 3-sulfate ABC bile acid transporter
   ATP [cytosol] + H2O [cytosol] + Ursodeoxycholic acid 3-sulfate [cytosol] => ADP [cytosol] + H+ [cytosol] + Pi [cytosol] + Ursodeoxycholic acid 3-sulfate [extracellular]
   Genes: ABCC2 or ABCC3 or ABCG2 or ABCC4
   Evidence: PMID 19131563, 25210150 Closed in the default model.

267. Tauroursodeoxycholic acid 3-sulfate ABC bile acid transporter
   ATP [cytosol] + H2O [cytosol] + Tauroursodeoxycholic acid 3-sulfate [cytosol] => ADP [cytosol] + H+ [cytosol] + Pi [cytosol] + Tauroursodeoxycholic acid 3-sulfate [extracellular]
   Genes: ABCC2 or ABCC3 or ABCG2 or ABCC4
   Evidence: PMID 19131563, 25210150 Closed in the default model.

268. Taurodeoxycholic acid 3-sulfate ABC bile acid transporter
   ATP [cytosol] + H2O [cytosol] + Taurodeoxycholic acid 3-sulfate [cytosol] => ADP [cytosol] + H+ [cytosol] + Pi [cytosol] + Taurodeoxycholic acid 3-sulfate [extracellular]
   Genes: ABCC2 or ABCC3 or ABCG2 or ABCC4
   Evidence: PMID 19131563, 25210150 Closed in the default model.

269. Taurochenodeoxycholic acid 3-sulfate ABC bile acid transporter
   ATP [cytosol] + H2O [cytosol] + Taurochenodeoxycholic acid 3-sulfate [cytosol] => ADP [cytosol] + H+ [cytosol] + Pi [cytosol] + Taurochenodeoxycholic acid 3-sulfate [extracellular]
   Genes: ABCC2 or ABCC3 or ABCG2 or ABCC4
   Evidence: PMID 19131563, 25210150 Closed in the default model.

270. Taurocholic acid 3-sulfate ABC bile acid transporter
   ATP [cytosol] + H2O [cytosol] + Taurocholic acid 3-sulfate [cytosol] => ADP [cytosol] + H+ [cytosol] + Pi [cytosol] + Taurocholic acid 3-sulfate [extracellular]
   Genes: ABCC2 or ABCC3 or ABCG2 or ABCC4
   Evidence: PMID 19131563, 25210150 Closed in the default model.

271. Lithocholic acid 3-sulfate ABC bile acid transporter
   ATP [cytosol] + H2O [cytosol] + Lithocholic acid 3-sulfate [cytosol] => ADP [cytosol] + H+ [cytosol] + Pi [cytosol] + Lithocholic acid 3-sulfate [extracellular]
   Genes: ABCC2 or ABCC3 or ABCG2 or ABCC4
   Evidence: PMID 19131563, 25210150 Closed in the default model.

272. Glycoursodeoxycholic acid 3-sulfate ABC bile acid transporter
   ATP [cytosol] + H2O [cytosol] + Glycoursodeoxycholic acid 3-sulfate [cytosol] => ADP [cytosol] + H+ [cytosol] + Pi [cytosol] + Glycoursodeoxycholic acid 3-sulfate [extracellular]
   Genes: ABCC2 or ABCC3 or ABCG2 or ABCC4
   Evidence: PMID 19131563, 25210150 Closed in the default model.

273. Glycodeoxycholic acid 3-sulfate ABC bile acid transporter
   ATP [cytosol] + H2O [cytosol] + Glycodeoxycholic acid 3-sulfate [cytosol] => ADP [cytosol] + H+ [cytosol] + Pi [cytosol] + Glycodeoxycholic acid 3-sulfate [extracellular]
   Genes: ABCC2 or ABCC3 or ABCG2 or ABCC4
   Evidence: PMID 19131563, 25210150 Closed in the default model.

274. Glycochenodeoxycholic acid 3-sulfate ABC bile acid transporter
   ATP [cytosol] + H2O [cytosol] + Glycochenodeoxycholic acid 3-sulfate [cytosol] => ADP [cytosol] + H+ [cytosol] + Pi [cytosol] + Glycochenodeoxycholic acid 3-sulfate [extracellular]
   Genes: ABCC2 or ABCC3 or ABCG2 or ABCC4
   Evidence: PMID 19131563, 25210150 Closed in the default model.

275. Glycocholic acid 3-sulfate ABC bile acid transporter
   ATP [cytosol] + H2O [cytosol] + Glycocholic acid 3-sulfate [cytosol] => ADP [cytosol] + H+ [cytosol] + Pi [cytosol] + Glycocholic acid 3-sulfate [extracellular]
   Genes: ABCC2 or ABCC3 or ABCG2 or ABCC4
   Evidence: PMID 19131563, 25210150 Closed in the default model.

276. Deoxycholic acid 3-sulfate ABC bile acid transporter
   ATP [cytosol] + H2O [cytosol] + Deoxycholic acid 3-sulfate [cytosol] => ADP [cytosol] + H+ [cytosol] + Pi [cytosol] + Deoxycholic acid 3-sulfate [extracellular]
   Genes: ABCC2 or ABCC3 or ABCG2 or ABCC4
   Evidence: PMID 19131563, 25210150 Closed in the default model.

277. Transport of Bile Acid, Sulfochenodeoxycholate, Active Transport
   ATP [cytosol] + H2O [cytosol] + sulfochenodeoxycholate [cytosol] => ADP [cytosol] + H+ [cytosol] + Pi [cytosol] + sulfochenodeoxycholate [extracellular]
   Genes: ABCC2 or ABCC3 or ABCG2 or ABCC4
   Evidence: PMID 19498215 Closed in the default model.

278. MAR05439
   2 Na+ [extracellular] + sulfochenodeoxycholate [extracellular] => 2 Na+ [cytosol] + sulfochenodeoxycholate [cytosol]
   Genes: SLC10A1 or SLC10A2
   Evidence: PMID 11076396, 11819755, 17404808, 6384004 Closed in the default model.

279. MAR06092
   glutathionyl-leukotriene C4 [cytosol] + HCO3- [cytosol] + sulfochenodeoxycholate [extracellular] => glutathionyl-leukotriene C4 [extracellular] + HCO3- [extracellular] + sulfochenodeoxycholate [cytosol]
   Genes: SLCO1A2 and SLCO1B3
   Evidence: PMID 11076394, 11076396, 14579113 Closed in the default model.

280. MAR06093
   HCO3- [cytosol] + S-glutathionyl-2-4-dinitrobenzene [cytosol] + sulfochenodeoxycholate [extracellular] => HCO3- [extracellular] + S-glutathionyl-2-4-dinitrobenzene [extracellular] + sulfochenodeoxycholate [cytosol]
   Genes: SLCO1A2 and SLCO1B3
   Evidence: PMID 11076394, 11076396, 14579113 Closed in the default model.

281. MAR06094
   HCO3- [cytosol] + S-glutathionyl-ethacrynic acid [cytosol] + sulfochenodeoxycholate [extracellular] => HCO3- [extracellular] + S-glutathionyl-ethacrynic acid [extracellular] + sulfochenodeoxycholate [cytosol]
   Genes: SLCO1A2 and SLCO1B3
   Evidence: PMID 11076394, 11076396, 14579113 Closed in the default model.

282. Cholic acid 3-sulfate ABC bile acid transporter
   ATP [cytosol] + H2O [cytosol] + Cholic acid 3-sulfate [cytosol] => ADP [cytosol] + H+ [cytosol] + Pi [cytosol] + Cholic acid 3-sulfate [extracellular]
   Genes: ABCC2 or ABCC3 or ABCG2 or ABCC4
   Evidence: PMID 19131563, 25210150 Closed in the default model.

283. MAR06243
   serotonin [cytosol] => serotonin [extracellular]
   Genes: SLC22A2 or SLC22A3 or SLC29A4 or SLC22A1
   Evidence: PMID 12883891 Closed in the default model.

284. MAR06215
   GSH [cytosol] + HCO3- [cytosol] + serotonin [extracellular] => GSH [extracellular] + HCO3- [extracellular] + serotonin [cytosol]
   Genes: SLCO1A2 and SLCO1B3
   Evidence: PMID 14579113 Closed in the default model.

285. Serotonin Transport by Ent4
   H+ [extracellular] + serotonin [extracellular] <=> H+ [cytosol] + serotonin [cytosol]
   Genes: SLC29A4

286. MAR06244
   2 K+ [cytosol] + 2 Na+ [extracellular] + serotonin [extracellular] => 2 K+ [extracellular] + 2 Na+ [cytosol] + serotonin [cytosol]
   Genes: SLC6A4

287. MAR09612
   Na+ [extracellular] + serotonin [extracellular] => Na+ [cytosol] + serotonin [cytosol] Closed in the default model.

288. MAR01904
   acetylcholine [extracellular] + glutathionyl-leukotriene C4 [cytosol] + HCO3- [cytosol] => acetylcholine [cytosol] + glutathionyl-leukotriene C4 [extracellular] + HCO3- [extracellular]
   Genes: SLC7A9 or SLCO1A2 or SLCO1B3
   Evidence: PMID 14579113 Closed in the default model.

289. MAR06245
   acetylcholine [cytosol] => acetylcholine [extracellular]
   Genes: SLC22A2 or SLC22A3 or SLC22A1
   Evidence: PMID 12883891 Closed in the default model.

290. MAR01905
   acetylcholine [extracellular] + HCO3- [cytosol] + S-glutathionyl-2-4-dinitrobenzene [cytosol] => acetylcholine [cytosol] + HCO3- [extracellular] + S-glutathionyl-2-4-dinitrobenzene [extracellular]
   Genes: SLC7A9 or SLCO1A2 or SLCO1B3
   Evidence: PMID 14579113 Closed in the default model.

291. MAR07681
   3 acetylcholine [cytosol] + 2 ATP [cytosol] + 2 H2O [cytosol] => 3 acetylcholine [extracellular] + 2 ADP [cytosol] + 2 H+ [cytosol] + 2 Pi [cytosol]
   Genes: SLC18A3 Closed in the default model.

292. MAR01906
   acetylcholine [extracellular] + HCO3- [cytosol] + S-glutathionyl-ethacrynic acid [cytosol] => acetylcholine [cytosol] + HCO3- [extracellular] + S-glutathionyl-ethacrynic acid [extracellular]
   Genes: SLC7A9 or SLCO1A2 or SLCO1B3
   Evidence: PMID 14579113 Closed in the default model.

293. MAR08363
   acetylcholine [cytosol] => acetylcholine [nucleus] Closed in the default model.

294. Acetylcholine Secretion via Secretory Vesicle (ATP Driven)
   acetylcholine [cytosol] + ATP [cytosol] + H2O [cytosol] => acetylcholine [extracellular] + ADP [cytosol] + H+ [cytosol] + Pi [cytosol]
   Genes: SLC18A3
   Evidence: PMID 12827358, 15383652 Closed in the default model.

295. MAR06216
   acetylcholine [extracellular] + GSH [cytosol] + HCO3- [cytosol] => acetylcholine [cytosol] + GSH [extracellular] + HCO3- [extracellular]
   Genes: SLCO1A2 and SLCO1B3
   Evidence: PMID 14579113 Closed in the default model.

296. MAR01907
   dopamine [extracellular] + glutathionyl-leukotriene C4 [cytosol] + HCO3- [cytosol] => dopamine [cytosol] + glutathionyl-leukotriene C4 [extracellular] + HCO3- [extracellular]
   Genes: SLC7A9 or SLCO1A2 or SLCO1B3
   Evidence: PMID 14579113 Closed in the default model.

297. MAR06732
   dopamine [cytosol] => dopamine [extracellular]
   Genes: SLC22A2 or SLC22A3 or SLC29A4 or SLC22A1
   Evidence: PMID 12883891 Closed in the default model.

298. MAR01908
   dopamine [extracellular] + HCO3- [cytosol] + S-glutathionyl-2-4-dinitrobenzene [cytosol] => dopamine [cytosol] + HCO3- [extracellular] + S-glutathionyl-2-4-dinitrobenzene [extracellular]
   Genes: SLC7A9 or SLCO1A2 or SLCO1B3
   Evidence: PMID 14579113 Closed in the default model.

299. MAR07636
   2 ATP [cytosol] + 3 dopamine [cytosol] + 2 H2O [cytosol] => 2 ADP [cytosol] + 3 dopamine [extracellular] + 2 H+ [cytosol] + 2 Pi [cytosol]
   Genes: SLC18A1 or SLC18A2

300. MAR01909
   dopamine [extracellular] + HCO3- [cytosol] + S-glutathionyl-ethacrynic acid [cytosol] => dopamine [cytosol] + HCO3- [extracellular] + S-glutathionyl-ethacrynic acid [extracellular]
   Genes: SLC7A9 or SLCO1A2 or SLCO1B3
   Evidence: PMID 14579113 Closed in the default model.

301. Secretion of Dopamine via Secretory Vesicle (ATP Driven), EC 2.1.1.6
   ATP [cytosol] + dopamine [cytosol] + H2O [cytosol] => ADP [cytosol] + dopamine [extracellular] + H+ [cytosol] + Pi [cytosol]
   Genes: SLC18A1 or SLC18A2
   Evidence: PMID 12827358, 15383652

302. MAR06217
   dopamine [extracellular] + GSH [cytosol] + HCO3- [cytosol] => dopamine [cytosol] + GSH [extracellular] + HCO3- [extracellular]
   Genes: SLCO1A2 and SLCO1B3
   Evidence: PMID 14579113 Closed in the default model.

303. MAR06733
   dopamine [extracellular] + 2 Na+ [extracellular] => dopamine [cytosol] + 2 Na+ [cytosol]
   Genes: SLC6A2 or SLC6A3 Closed in the default model.

304. MAR09614
   dopamine [extracellular] + Na+ [extracellular] => dopamine [cytosol] + Na+ [cytosol]
   Genes: SLC6A3 Closed in the default model.

305. Dopa Transport by Ent4
   dopamine [extracellular] + H+ [extracellular] => dopamine [cytosol] + H+ [cytosol]
   Genes: SLC29A4 Closed in the default model.

306. MAR04433
   glutathionyl-leukotriene C4 [cytosol] + HCO3- [cytosol] + histamine [extracellular] => glutathionyl-leukotriene C4 [extracellular] + HCO3- [extracellular] + histamine [cytosol]
   Genes: SLCO1A2 and SLCO1B3
   Evidence: PMID 14579113 Closed in the default model.

307. MAR04999
   histamine [cytosol] => histamine [extracellular]
   Genes: SLC22A2 or SLC22A3 or SLC22A1
   Evidence: PMID 12883891 Closed in the default model.

308. MAR04434
   HCO3- [cytosol] + histamine [extracellular] + S-glutathionyl-2-4-dinitrobenzene [cytosol] => HCO3- [extracellular] + histamine [cytosol] + S-glutathionyl-2-4-dinitrobenzene [extracellular]
   Genes: SLCO1A2 and SLCO1B3
   Evidence: PMID 14579113 Closed in the default model.

309. MAR07633
   2 ATP [cytosol] + 2 H2O [cytosol] + 3 histamine [cytosol] => 2 ADP [cytosol] + 2 H+ [cytosol] + 3 histamine [extracellular] + 2 Pi [cytosol]
   Genes: SLC18A1 or SLC18A2

310. MAR04435
   HCO3- [cytosol] + histamine [extracellular] + S-glutathionyl-ethacrynic acid [cytosol] => HCO3- [extracellular] + histamine [cytosol] + S-glutathionyl-ethacrynic acid [extracellular]
   Genes: SLCO1A2 and SLCO1B3
   Evidence: PMID 14579113 Closed in the default model.

311. Histamine Secretion via Secretory Vesicle (ATP Driven), EC 2.7.1.1
   ATP [cytosol] + H2O [cytosol] + histamine [cytosol] => ADP [cytosol] + H+ [cytosol] + histamine [extracellular] + Pi [cytosol]
   Genes: SLC18A1 or SLC18A2
   Evidence: PMID 12827358, 15383652

312. S-Adenosyl-L-Methionine:Histamine N-Tele-Methyltransferase, Extracellular
   histamine + SAM => H+ + SAH + N-methylhistamine  (extracellular)
   Genes: HNMT
   Evidence: PMID 12358773

313. Facilitated Diffusion Through Uniport Oct1 into Extracellular Space, EC 3.6.3.44
   N-methylhistamine [cytosol] <=> N-methylhistamine [extracellular]
   Genes: SLC22A3
   Evidence: PMID 12883891, 16648665